One subsystem of ZS_bin_9_pep (JianfengLiu1/Biohydrogen_GEMs_iMeta), a genome-scale metabolic model of an organism or community that the file does not name: 9 reactions and 7 genes.
The model file names no subsystems; reactions are grouped by the subsystem or pathway that their identifiers have in BiGG, VMH, KEGG or MetaCyc, so a group may be only a fragment of its pathway.

reaction | equation | compartment | EC | gene rule | PMID
ATP synthase (four protons for one ATP) (periplasm) | ADP [cytosol] + 4 H+ [periplasm] + Phosphate [cytosol] <=> ATP [cytosol] + H2O [cytosol] + 3 H+ [cytosol] | several | 3.6.3.14 | ZS_bin_9_GM001756 | -
Calcium transport via ABC system | ATP [cytosol] + Calcium [extracellular space] + H2O [cytosol] => ADP [cytosol] + Calcium [cytosol] + H+ [cytosol] + Phosphate [cytosol] | several | 3.6.3.8 | ZS_bin_9_GM000111 | -
Ubiquinol   cytochrome c reductase | 2 Ferricytochrome c C42H52FeN8O6S2 [cytosol] + 2 H+ [cytosol] + Ubiquinol-8 [cytosol] => 2 Ferrocytochrome c C42H53FeN8O6S2 [cytosol] + 2 H+ [periplasm] + Ubiquinone-8 [cytosol] | several | - | - | -
L-Lactate dehydrogenase (ubiquinone) | L-Lactate + Ubiquinone-8 => Pyruvate + Ubiquinol-8 | cytosol | 1.1.2.3 | ZS_bin_9_GM000653 and ZS_bin_9_GM000964 | -
Thioredoxin reductase (NADPH) | H+ + NADPH + Oxidized thioredoxin => NADP+ + Reduced thioredoxin | cytosol | 1.6.4.5, 1.8.1.9 | ZS_bin_9_GM000366 or ZS_bin_9_GM000716 or (ZS_bin_9_GM000366 and ZS_bin_9_GM000716) | -
L-Lactate dehydrogenase (menaquinone) | L-Lactate + Menaquinone 8 => Menaquinol 8 + Pyruvate | cytosol | 1.1.2.3 | ZS_bin_9_GM000653 and ZS_bin_9_GM000964 | -
Quinol monooxygenase (menaquinol 8) | Menaquinol 8 + 2 O2 => 2 H+ + Menaquinone 8 + 2 Superoxide anion | cytosol | - | - | -
NADPH Quinone Reductase (Menaquinone-8) | H+ + Menaquinone 8 + NADPH => Menaquinol 8 + NADP+ | cytosol | - | ZS_bin_9_GM000552 | -
NADH dehydrogenase (menaquinone-8 & 3 protons) (periplasm) | 4 H+ [cytosol] + Menaquinone 8 [cytosol] + NADH [cytosol] => 3 H+ [periplasm] + Menaquinol 8 [cytosol] + NAD+ [cytosol] | several | 1.6.5.3 | - | -

Genes: ZS_bin_9_GM001756, ZS_bin_9_GM000111, ZS_bin_9_GM000653, ZS_bin_9_GM000964, ZS_bin_9_GM000552, ZS_bin_9_GM000366, ZS_bin_9_GM000716

Subsystem: Oxidative Phosphorylation